Pentose and glucuronate interconversions in Staphylococcus aureus PPUKM 775 2009
Subsystem of AGORA2 Staphylococcus aureus PPUKM 775 2009, a genome-scale metabolic model of Staphylococcus aureus PPUKM 775 2009, version 2.01. It holds 3 reactions and 3 genes.

reaction | equation | compartment | EC | gene rule | PMID
L-arabinitol:NADP oxidoreductase | L-arabinitol + NADP+ <=> L-arabinose + H+ + NADPH | cytosol | 1.1.1.21 | C769_RS0108635 or C769_RS0103760 | -
L-ribulose-5-phosphate 3-epimerase | L-Ribulose 5-phosphate <=> L-Xylulose 5-phosphate | cytosol | 5.1.3.22, 5.-.-.- | 1235278.3.1139_38.peg | -
UDPglucoseNAD+ oxidoreductase | H2O + 2 NAD+ + UDPglucose <=> 3 H+ + 2 NADH + UDP-D-glucuronate | cytosol | 1.1.1.22 | - | -